Redox Metabolism in an organism or community that the file does not name
Subsystem of SRR9275128.asm1 (Gibbons-Lab/2021_microbiome_course_data), a genome-scale metabolic model of an organism or community that the file does not name. It holds 7 reactions and 7 genes.
The model file names no subsystems; reactions are grouped by the subsystem or pathway that their identifiers have in BiGG, VMH, KEGG or MetaCyc, so a group may be only a fragment of its pathway.

reaction | equation | compartment | EC | gene rule | PMID
ALDD1: Aldehyde dehydrogenase  formaldehyde  NAD | Formaldehyde + H2O + NAD+ => Formate + 2 H+ + NADH | cytosol | 1.2.1.46 | k141_146_83 or k141_63_4 | -
CYTBD2 | 2 H+ [cytosol] + Menaquinol 8 [cytosol] + 0.5 O2 [cytosol] => H2O [cytosol] + 2 H+ [extracellular space] + Menaquinone 8 [cytosol] | several | - | k141_149_2 | -
MYCTR | 2 Mycothiol (reduced) + NADP+ <=> H+ + Mycothiol (oxidized - dimer) + NADPH | cytosol | - | k141_38_2 | -
MYCTR2 | Oxidized glutathione + 2 Mycothiol (reduced) => 2 Reduced glutathione + Mycothiol (oxidized - dimer) | cytosol | - | k141_38_2 | -
NMO: Nitronate Monooxygenase | Ethanolamine + Reduced FMN + O2 => Acetaldehyde + FMN C17H19N4O9P + Nitrite + 6 H+ | cytosol | - | k141_35_84 or k141_38_15 | -
CMCBTFL | Carboxymycobactin T (R=8 carbon, final carbon is carboxyl group) [cytosol] + Iron (Fe3+) [extracellular space] => Iron(III) chelated carboxymycobactin T (R=8 carbon, final carbon is carboxyl group) [cytosol] | several | - | k141_146_320 | -
CMCBTFU | Iron(III) chelated carboxymycobactin T (R=8 carbon, final carbon is carboxyl group) => Carboxymycobactin T (R=8 carbon, final carbon is carboxyl group) + Iron (Fe3+) + H+ | cytosol | - | k141_146_320 | -